A KEGG organism pathway
Organism: Synechococcus sp. KORDI-100 (Prokaryotes > Bacteria > Cyanobacteriota > Synechococcus)
Genes are placed on KEGG's reference pathway by orthology. The organism may not use every step.
Only part of this genome's gene assignments is listed here.

[Genes]
secA (KR100_01575): preprotein translocase subunit SecA [K03070; EC 7.4.2.8]
KR100_11675: signal recognition particle protein Srp54 [K03106; EC 3.6.5.4]
KR100_00870: cell division protein FtsY [K03110]

The pathway described above: Bacterial secretion system - Synechococcus sp. KORDI-100
KEGG pathway synk03070
Class: Environmental Information Processing > Membrane transport
